lane122s000721_shovill (franciscozorrilla/soil_auxo): Pentose phosphate pathway
Organism: an organism or community that the file does not name
11 reactions and 11 genes.
The model file names no subsystems; reactions are grouped by the subsystem or pathway that their identifiers have in BiGG, VMH, KEGG or MetaCyc, so a group may be only a fragment of its pathway.

1. 2-dehydro-3-deoxy-phosphogluconate aldolase, EC 4.1.2.14, 4.1.2.55
   2-Dehydro-3-deoxy-D-gluconate 6-phosphate → Glyceraldehyde 3-phosphate + Pyruvate  (cytosol)
   Genes: contig00370_3

2. Transaldolase, EC 2.2.1.2
   Glyceraldehyde 3-phosphate + Sedoheptulose 7-phosphate ⇌ D-Erythrose 4-phosphate + D-Fructose 6-phosphate  (cytosol)
   Genes: contig00453_1

3. Transketolase, EC 2.2.1.1
   D-Erythrose 4-phosphate + D-Xylulose 5-phosphate ⇌ D-Fructose 6-phosphate + Glyceraldehyde 3-phosphate  (cytosol)
   Genes: contig00553_1

4. Transketolase, EC 2.2.1.1
   Alpha-D-Ribose 5-phosphate + D-Xylulose 5-phosphate ⇌ Glyceraldehyde 3-phosphate + Sedoheptulose 7-phosphate  (cytosol)
   Genes: contig00553_1

5. Glucose 6-phosphate dehydrogenase, EC 1.1.1.363, 1.1.1.49
   D-Glucose 6-phosphate + NADP+ ⇌ 6-phospho-D-glucono-1,5-lactone + H+ + NADPH  (cytosol)
   Genes: contig00393_2

6. 6-phosphogluconolactonase, EC 3.1.1.31
   6-phospho-D-glucono-1,5-lactone + H2O → 6-Phospho-D-gluconate + H+  (cytosol)
   Genes: contig00039_1

7. Phosphogluconate dehydrogenase, EC 1.1.1.351, 1.1.1.44
   6-Phospho-D-gluconate + NADP+ → CO2 + NADPH + D-Ribulose 5-phosphate  (cytosol)
   Genes: contig00174_1 or contig00393_1 or contig00650_2

8. Ribulose 5-phosphate 3-epimerase, EC 5.1.3.1
   D-Ribulose 5-phosphate ⇌ D-Xylulose 5-phosphate  (cytosol)
   Genes: contig00587_2

9. Ribose-5-phosphate isomerase, EC 5.3.1.6
   Alpha-D-Ribose 5-phosphate ⇌ D-Ribulose 5-phosphate  (cytosol)
   Genes: contig00243_6

10. Glucose 6 phosphate isomerase, EC 5.1.3.15, 5.3.1.9
   D-Glucose 6-phosphate ⇌ Beta D glucose 6 phosphate  (cytosol)
   Genes: contig00061_8

11. Beta-D-Glucose-6-phosphate NADP+ 1-oxoreductase, EC 1.1.1.363, 1.1.1.49
   Beta D glucose 6 phosphate + NADP+ → 6-phospho-D-glucono-1,5-lactone + H+ + NADPH  (cytosol)